One subsystem of AGORA2 Escherichia coli KTE163, a genome-scale metabolic model of Escherichia coli KTE163, version 2.01: 19 reactions and 12 genes.

reaction | equation | compartment | EC | gene rule | PMID
8-amino-7-oxononanoate synthase | L-alanine + H+ + Pimeloyl-CoA <-> 8-Amino-7-oxononanoate + CO2 + CoA | cytosol | 2.3.1.47 | - | -
adenosylmethionine-8-amino-7-oxononanoate transaminase | 8-Amino-7-oxononanoate + S-Adenosyl-L-methionine <-> S-Adenosyl-4-methylthio-2-oxobutanoate + 7,8-Diaminononanoate | cytosol | 2.6.1.62 | 1169396.3.894.peg | -
dethiobiotin synthase | ATP + CO2 + 7,8-Diaminononanoate -> ADP + Dethiobiotin + 3 H+ + phosphate | cytosol | 6.3.3.3 | 1169396.3.1880.peg or 1169396.3.898.peg | -
Biotin synthase | S-Adenosyl-L-methionine + Dethiobiotin + Sulfur -> Biotin + 5-Deoxyadenosine + H+ + L-methionine | cytosol | 2.8.1.6 | 1169396.3.895.peg | -
Biotin-amide amidohydrolase | Biotin amide + H2O <-> Biotin + Ammonium | cytosol | - | WKG_RS02375 or WP_001295506.1 | -
Biotin sulfoxide reductase | d-biotin d-sulfoxide + H+ + NADH -> Biotin + H2O + NAD+ | cytosol | 1.-.-.- | WKG_RS04460 | -
Biotin sulfoxide reductase | d-biotin d-sulfoxide + H+ + NADPH -> Biotin + H2O + NADP+ | cytosol | 1.-.-.- | WKG_RS04460 | -
biotin-carboxyl-carrier-protein:carbon-dioxide ligase (ADP-forming) | Holocarboxylase (biotin covalent bound to Lys residue of apoC) + ATP + Bicarbonate -> ADP + Carboxybiotin-carboxyl-carrier protein + H+ + phosphate | cytosol | - | (unknown gene and WKG_RS05905 and WKG_RS02300 and WKG_RS05900) or WP_000815573.1 | -
Biotinidase (Biotin) | Biocytin + H2O -> Biotin + L-lysine | cytosol | 3.5.1.12 | WP_001295506.1 or WKG_RS02375 | -
Malonyl-CoA methyltransferase BioC | S-Adenosyl-L-methionine + Malonyl-CoA -> S-Adenosyl-L-homocysteine + Malonyl-CoA methyl ester | cytosol | 2.1.1.197 | - | -
Malonyl-CoA condensation catalyzed by FabH | H+ + Malonyl-[acyl-carrier protein] + Malonyl-CoA methyl ester -> 3-ketoglutaryl-ACP methyl ester + CO2 + CoA | cytosol | - | - | -
3-ketoacyl-ACP-reductase (FabG) | 3-ketoglutaryl-ACP methyl ester + H+ + NADPH -> 3-hydroxyglutaryl-ACP methyl ester + NADP+ | cytosol | - | - | -
3-hydroxyacyl-ACP-dehydratase (FabZ) | 3-hydroxyglutaryl-ACP methyl ester -> Enoylglutaryl-ACP methyl ester + H2O | cytosol | - | - | -
Enoyl-ACP-reductase (FabI) | Enoylglutaryl-ACP methyl ester + H+ + NADPH -> Glutaryl-ACP methyl ester + NADP+ | cytosol | - | - | -
Glutaryl-ACP condensation catalyzed by FabB or FabF | Glutaryl-ACP methyl ester + H+ + Malonyl-[acyl-carrier protein] -> 3-ketopimeloyl-ACP methyl ester + acyl carrier protein + CO2 | cytosol | - | - | -
3-ketoacyl-ACP-reductase (FabG) | 3-ketopimeloyl-ACP methyl ester + H+ + NADPH -> 3-hydroxypimeloyl-ACP methyl ester + NADP+ | cytosol | - | - | -
3-hydroxyacyl-ACP-dehydratase (FabZ) | 3-hydroxypimeloyl-ACP methyl ester -> Enoylpimeloyl-ACP methyl ester + H2O | cytosol | - | - | -
Enoyl-ACP-reductase (FabI) | Enoylpimeloyl-ACP methyl ester + H+ + NADPH -> NADP+ + Pimeloyl-ACP methyl ester | cytosol | - | - | -
Cleavage of ester from pimeloyl-ACP methyl ester (BioH) | H2O + Pimeloyl-ACP methyl ester -> H+ + methanol + Pimeloyl-ACP | cytosol | 3.1.1.85 | 1169396.3.3797_4.peg | -

Genes: 1169396.3.894.peg, WKG_RS02375, WP_001295506.1, WKG_RS04460, WKG_RS05905, WKG_RS02300, WKG_RS05900, WP_000815573.1, 1169396.3.895.peg, 1169396.3.1880.peg, 1169396.3.898.peg, 1169396.3.3797_4.peg

Subsystem: Biotin metabolism